Pentose and glucuronate interconversions in Salmonella enterica subsp enterica serovar Newport str SH111077
Subsystem of AGORA2 Salmonella enterica subsp enterica serovar Newport str SH111077, a genome-scale metabolic model of Salmonella enterica subsp enterica serovar Newport str SH111077, version 2.01. It holds 31 reactions and 52 genes.

reaction | equation | compartment | EC | gene rule | PMID
2DDPENGAL: 2-dehydro-3-deoxy-D-pentonate aldolase | 2-Dehydro-3-deoxy-L-pentonate ⇌ glycolaldehyde + Pyruvate | cytosol | - | WP_001198742.1 | -
DHDOFGA: 2-Dehydro-3-deoxy-D-fuconate glycolaldehyde | 2-Dehydro-3-deoxy-D-fuconate ⇌ (R)-lactaldehyde + Pyruvate | cytosol | - | WP_001198742.1 | -
LCARR: lacaldehyde reductase (R-propane-1,2-diol forming) | proton + (R)-lactaldehyde + Nicotinamide adenine dinucleotide - reduced ⇌ (R)-propane-1,2-diol + Nicotinamide adenine dinucleotide | cytosol | 1.1.1.77 | G206_RS33735 or WP_001750886.1 or WP_000013570.1 | -
LCARRy: Lacaldehyde reductase (R-propane-1,2-diol forming), NADPH | proton + (R)-lactaldehyde + Nicotinamide adenine dinucleotide phosphate - reduced ⇌ (R)-propane-1,2-diol + Nicotinamide adenine dinucleotide phosphate | cytosol | 1.1.1.21 | G206_RS39635 | -
A5PISO: arabinose-5-phosphate isomerase | D-ribulose 5-phosphate(2-) ⇌ D-Arabinose 5-phosphate | cytosol | 5.3.1.13 | (G206_RS48740 or G206_RS28915) or G206_RS33510 | -
ARABDPT: ATP:D-arabinose 5-phosphotransferase | D-Arabinose + ATP ⇌ ADP + D-Arabinose 5-phosphate + proton | cytosol | - | G206_RS45345 | -
ALTRH: altronate hydrolase | D-Altronate → 2-Dehydro-3-deoxy-D-gluconate + Water | cytosol | 4.2.1.7 | G206_RS42880 | -
DDGLK: 2-dehydro-3-deoxygluconokinase | 2-Dehydro-3-deoxy-D-gluconate + ATP → 2-Dehydro-3-deoxy-D-gluconate 6-phosphate + ADP + proton | cytosol | 2.7.1.178, 2.7.1.45 | G206_RS31595 | -
DGC3D2: 2-deoxy-D-gluconate 3-dehydrogenase | 2-Dehydro-3-deoxy-D-gluconate + Nicotinamide adenine dinucleotide ⇌ 2,5-Diketo-3-deoxy-D-gluconate + proton + Nicotinamide adenine dinucleotide - reduced | cytosol | - | G206_RS33515 or WP_000602491.1 | -
ARAI: L-arabinose isomerase | L-arabinose ⇌ L-Ribulose | cytosol | 5.3.1.4 | (G206_RS42420 or WP_000151691.1) or (G206_RS39900 or WP_001170618.1 or G206_RS39790 or G206_RS41815 or G206_RS24985) | -
DOGDH: 2-deoxy-D-gluconate 3-dehydrogenase | 2-Deoxy-D-gluconate + Nicotinamide adenine dinucleotide ⇌ 3-Dehydro-2-deoxy-D-gluconate + proton + Nicotinamide adenine dinucleotide - reduced | cytosol | - | G206_RS33515 or WP_000602491.1 | -
DRIBI: D ribose aldose ketose isomerase | D-ribose ⇌ D-ribulose | cytosol | - | G206_RS26230 | -
GLACOR: L-Galactono-1,4-lactone:oxygen 3-oxidoreductase | L-Galactono-1,4-lactone + O2 ⇌ L-ascorbate + Hydrogen peroxide + proton | cytosol | - | WP_000853982.1 | -
GLCNOR: D-Gluconate:NAD+ 5-oxidoreductase | D-gluconate + Nicotinamide adenine dinucleotide ⇌ 5-Dehydro-D-gluconate + proton + Nicotinamide adenine dinucleotide - reduced | cytosol | - | WP_000998688.1 | -
GLHAH: D-Galactono-1,4-lactone hydroxyacylhydrolase | gamma-D-Galactonolactone + Water ⇌ D-Galactonate + proton | cytosol | - | WP_000560527.1 | -
GLRNTPT: ATP:D-galacturonate 1-phosphotransferase | ATP + D-Galacturonate ⇌ ADP + D-Galacturonate 1-phosphate | cytosol | - | WP_000132080.1 | -
GUI1: glucuronate isomerase (D-glucuronate) | D-glucuronate ⇌ D-Fructuronate | cytosol | 5.3.1.12 | WP_000190180.1 or G206_RS28055 | -
MANAO: Mannonate oxidoreductase | D-Mannonate + Nicotinamide adenine dinucleotide ⇌ D-Fructuronate + proton + Nicotinamide adenine dinucleotide - reduced | cytosol | 1.1.1.57 | (G206_RS40270 or G206_RS28050 or G206_RS25185 or WP_001181252.1) or (WP_000437132.1 or WP_000379522.1) | -
GUI2: glucuronate isomerase (D-galacturonate) | D-Galacturonate ⇌ D-Tagaturonate | cytosol | 5.3.1.12 | WP_000190180.1 or G206_RS28055 | -
KG6PDC: 3-keto-L-gulonate 6-phosphate decarboxylase | 3-keto-L-gulonate-6-phosphate + proton → Carbon dioxide + L-Xylulose 5-phosphate | cytosol | 4.1.1.85 | G206_RS29230 | -
RB5PE: L-ribulose-5-phosphate 3-epimerase | L-Ribulose 5-phosphate ⇌ L-Xylulose 5-phosphate | cytosol | 5.1.3.22, 5.-.-.- | 1275974.3.4592_38.peg | -
MNNH: D-mannonate hydrolyase | D-Mannonate → 2-Dehydro-3-deoxy-D-gluconate + Water | cytosol | 4.2.1.8 | WP_000815479.1 or G206_RS28045 | -
PRKIN: ATP:D-ribulose-5-phosphate 1-phosphotransferase | ATP + D-ribulose 5-phosphate(2-) ⇌ ADP + proton + D-Ribulose 1,5-bisphosphate | cytosol | 2.7.1.19 | WP_001274690.1 or G206_RS30285 | -
RBP4E: L-ribulose-phosphate 4-epimerase | L-Ribulose 5-phosphate ⇌ D-xylulose 5-phosphate(2-) | cytosol | 5.1.3.4 | WP_000893332.1 or G206_RS42415 or WP_000888689.1 | -
RMK2: Rhamnulokinase | ATP + L-xylulose ⇌ ADP + proton + L-Xylulose 1-phosphate | cytosol | 2.7.1.5 | G206_RS41930 or WP_000143970.1 | -
UCPGPT: UDP galactose:undecaprenyl-phosphate galactose phosphotransferase | Undecaprenyl phosphate + UDP-D-galactose(2-) ⇌ alpha-D-Galactosyl-diphosphoundecaprenol + UMP | cytosol | - | G206_RS39780 | -
UDPG46HL: UDP-glucose 4,6-hydro-lyase (UDP-4-dehydro-6-deoxy-D-glucose-forming) | UDPglucose ⇌ Water + UDP-4-dehydro-6-deoxy-D-glucose | cytosol | - | G206_RS28045 or WP_000815479.1 | -
UDPGDr: UDPglucoseNAD+ oxidoreductase | Water + 2 Nicotinamide adenine dinucleotide + UDPglucose ⇌ 3 proton + 2 Nicotinamide adenine dinucleotide - reduced + UDP-D-glucuronate | cytosol | 1.1.1.22 | G206_RS39770 or WP_000704825.1 | -
XYLI1: xylose isomerase | aldehydo-D-xylose ⇌ D-xylulose | cytosol | 5.3.1.5 | (WP_001149561.1 or G206_RS31360) or (G206_RS45825 or WP_000790025.1) | -
3DGUR: 3-Dehydro-L-gulonate:NAD+ 2-oxidoreductase | 3-dehydro-L-gulonate + Nicotinamide adenine dinucleotide phosphate ⇌ (4R,5S)-4,5,6-trihydroxy-2,3-dioxohexanoate + proton + Nicotinamide adenine dinucleotide phosphate - reduced | cytosol | 1.1.1.130 | G206_RS31325 or G206_RS31325 | -
DOGULNR: 2,3 dioxo-L-gulonate reductase | (4R,5S)-4,5,6-trihydroxy-2,3-dioxohexanoate + proton + Nicotinamide adenine dinucleotide - reduced → 3-dehydro-L-gulonate + Nicotinamide adenine dinucleotide | cytosol | 1.1.1.- | G206_RS31325 or G206_RS31325 | -

Genes: WP_001198742.1, G206_RS31325, G206_RS48740, G206_RS28915, G206_RS33510, G206_RS42880, G206_RS45345, G206_RS42420, WP_000151691.1, G206_RS39900, WP_001170618.1, G206_RS39790, G206_RS41815, G206_RS24985, G206_RS31595, G206_RS33515, WP_000602491.1, G206_RS26230, WP_000853982.1, WP_000998688.1, WP_000560527.1, WP_000132080.1, WP_000190180.1, G206_RS28055, G206_RS29230, G206_RS33735, WP_001750886.1, WP_000013570.1, G206_RS39635, G206_RS40270, G206_RS28050, G206_RS25185, WP_001181252.1, WP_000437132.1, WP_000379522.1, WP_000815479.1, G206_RS28045, WP_001274690.1, G206_RS30285, 1275974.3.4592_38.peg, WP_000893332.1, G206_RS42415, WP_000888689.1, G206_RS41930, WP_000143970.1, G206_RS39780, G206_RS39770, WP_000704825.1, WP_001149561.1, G206_RS31360, G206_RS45825, WP_000790025.1